One subsystem of 1430899.3 (emmamglass/ProbioticsAndWomensHealth), a genome-scale metabolic model of Listeria fleischmannii 1991: 5 reactions and 15 genes.
The model file names no subsystems; reactions are grouped by the subsystem or pathway that their identifiers have in BiGG, VMH, KEGG or MetaCyc, so a group may be only a fragment of its pathway.
Gene identifiers with a prefix, such as bmet:BMMGA3_09445, appear to be sequence matches in KEGG and can belong to other species.

1. 5-amino-6-(5-phosphoribitylamino)uracil phosphatase, EC 3.1.3.-, 3.1.3.104
   5-Amino-6--5-phosphoribitylaminouracil + H2O → 4--1-D-Ribitylamino-5-aminouracil + Phosphate  (cytosol)
   Genes: bmet:BMMGA3_09445 or hmn:HM131_02740 or erm:EYR00_04730 or yel:LC20_02296 or bacq:DOE78_13135 or sscu:CEP64_08810 or bcoh:BC6307_04420 or vir:X953_14260 or jeh:EJN90_01510 or bgy:BGLY_4233 or lsg:lse_2242

2. GTP 7,8-8,9-dihydrolase (diphosphate-forming), EC 3.5.4.25
   3 H2O + GTP → 2,5-Diamino-6-(5'-phosphoribosylamino)-4-pyrimidineone + PPi + Formate + 3 H+  (cytosol)
   Genes: arn:CGK93_10245

3. ATP:riboflavin 5'-phosphotransferase, EC 2.7.1.26
   Riboflavin + ATP ⇌ ADP + FMN  (cytosol)
   Genes: hli:HLI_10365 or lin:ribC or sbr:SY1_23010

4. ATP:FMN adenylyltransferase, EC 2.7.7.2
   ATP + FMN → PPi + FAD  (cytosol)
   Genes: hli:HLI_10365 or lin:ribC or sbr:SY1_23010

5. Fmn Hydrolase, EC 3.1.3.-, 3.1.3.102, 3.1.3.2
   H2O + FMN → Phosphate + H+ + Riboflavin  (cytosol)
   Genes: erm:EYR00_04730 or yel:LC20_02296 or jeh:EJN90_01510

Genes: bmet:BMMGA3_09445, hmn:HM131_02740, erm:EYR00_04730, yel:LC20_02296, bacq:DOE78_13135, sscu:CEP64_08810, bcoh:BC6307_04420, vir:X953_14260, jeh:EJN90_01510, bgy:BGLY_4233, lsg:lse_2242, hli:HLI_10365, lin:ribC, sbr:SY1_23010, arn:CGK93_10245

Subsystem: Riboflavin metabolism